One subsystem of model_synecho (BioSystemsUM/biomeneco), a genome-scale metabolic model of an organism or community that the file does not name: 48 reactions and 40 genes.

reaction | equation | compartment | EC | gene rule | PMID
ATP + Sulfate + H+ => Adenylyl sulfate + Diphosphate | ATP + H+ + Sulfate → Diphosphate + Adenylyl sulfate | cytoplasmic | 2.7.7.4 | WP_010872955.1 | -
ATP + Adenylyl sulfate <=> ADP + 3'-Phosphoadenylyl sulfate | ATP + Adenylyl sulfate ⇌ ADP + 3'-Phosphoadenylyl sulfate + H+ | cytoplasmic | 2.7.1.25 | WP_010871586.1 | -
ATP + Ammonia + HCO3- => H2O + ADP + H+ + Carbamoyl phosphate | Ammonia + ATP + HCO3- → ADP + H2O + Carbamoyl phosphate + H+ | cytoplasmic | 2.7.2.2 | WP_010874333.1 | -
XTP + H2O => Xanthosine 5'-phosphate + Diphosphate | H2O + XTP → Diphosphate + Xanthosine 5'-phosphate + H+ | cytoplasmic | 3.6.1.66 | WP_010873155.1 | -
Xanthosine 5'-phosphate + H2O => Xanthosine + Orthophosphate | H2O + Xanthosine 5'-phosphate → Xanthosine + Orthophosphate | cytoplasmic | 3.1.3.5 | WP_010874308.1 or WP_010872110.1 | -
Xanthosine 5'-phosphate + ATP + Ammonia => Diphosphate + AMP + 2 H+ + GMP | Ammonia + ATP + Xanthosine 5'-phosphate → Diphosphate + AMP + GMP + 2 H+ | cytoplasmic | 6.3.5.2 | WP_010873437.1 | -
ATP + GMP <=> ADP + GDP | ATP + GMP ⇌ ADP + GDP | cytoplasmic | 2.7.4.8 | WP_010871278.1 | -
GMP + H2O <=> Guanosine + Orthophosphate | H2O + GMP ⇌ Guanosine + Orthophosphate | cytoplasmic | 3.1.3.5 | WP_010874308.1 or WP_010872110.1 | -
Xanthosine 5'-phosphate + ATP + H2O + L-Glutamine => Diphosphate + AMP + L-Glutamate + 2 H+ + GMP | L-Glutamine + ATP + H2O + Xanthosine 5'-phosphate → Diphosphate + AMP + L-Glutamate + GMP + 2 H+ | cytoplasmic | 6.3.5.2 | WP_010873437.1 | -
L-Glutamine + 5-Phospho-alpha-D-ribose 1-diphosphate + H2O => 5-Phosphoribosylamine + Diphosphate + L-Glutamate | 5-Phosphoribosylamine + Diphosphate + L-Glutamate → L-Glutamine + 5-Phospho-alpha-D-ribose 1-diphosphate + H2O | cytoplasmic | 2.4.2.14 | WP_010873361.1 | -
ATP + H2O + L-Glutamine + 5'-Phosphoribosyl-N-formylglycinamide => Orthophosphate + ADP + L-Glutamate + 2 H+ + 2-(Formamido)-N1-(5'-phosphoribosyl)acetamidine | L-Glutamine + 5'-Phosphoribosyl-N-formylglycinamide + ATP + H2O → ADP + Orthophosphate + L-Glutamate + 2-(Formamido)-N1-(5'-phosphoribosyl)acetamidine + 2 H+ | cytoplasmic | 6.3.5.3 | WP_010873827.1 or WP_010873826.1 or WP_010871274.1 | -
ATP + 2-(Formamido)-N1-(5'-phosphoribosyl)acetamidine => ADP + Orthophosphate + Aminoimidazole ribotide | ATP + 2-(Formamido)-N1-(5'-phosphoribosyl)acetamidine → ADP + Orthophosphate + Aminoimidazole ribotide + H+ | cytoplasmic | 6.3.3.1 | WP_010873749.1 | -
ATP + HCO3- + Aminoimidazole ribotide => Orthophosphate + ADP + H+ + 5-Carboxyamino-1-(5-phospho-D-ribosyl)imidazole | ATP + Aminoimidazole ribotide + HCO3- → ADP + Orthophosphate + 5-Carboxyamino-1-(5-phospho-D-ribosyl)imidazole + H+ | cytoplasmic | 6.3.4.18 | WP_010874324.1 | -
1-(5'-Phosphoribosyl)-5-amino-4-imidazolecarboxamide + Diphosphate => 5-Amino-4-imidazolecarboxyamide + 5-Phospho-alpha-D-ribose 1-diphosphate | 5-Amino-4-imidazolecarboxyamide + 5-Phospho-alpha-D-ribose 1-diphosphate → Diphosphate + 1-(5'-Phosphoribosyl)-5-amino-4-imidazolecarboxamide | cytoplasmic | 2.4.2.7 | WP_010872626.1 | -
ATP + D-Ribose 5-phosphate <=> AMP + 5-Phospho-alpha-D-ribose 1-diphosphate | D-Ribose 5-phosphate + ATP ⇌ AMP + 5-Phospho-alpha-D-ribose 1-diphosphate + H+ | cytoplasmic | 2.7.6.1 | WP_010873832.1 | -
ATP + dIDP <=> ADP + dITP | dIDP + ATP ⇌ ADP + dITP | cytoplasmic | 2.7.4.6 | WP_010873220.1 | -
dITP + H2O => 2'-Deoxyinosine 5'-phosphate + Diphosphate | dITP + H2O + H+ → Diphosphate + 2'-Deoxyinosine 5'-phosphate | cytoplasmic | 3.6.1.66 | WP_010873155.1 | -
ATP + 5-Phosphoribosylamine + Glycine => ADP + Orthophosphate + 5'-Phosphoribosylglycinamide | 5-Phosphoribosylamine + Glycine + ATP → ADP + 5'-Phosphoribosylglycinamide + Orthophosphate + H+ | cytoplasmic | 6.3.4.13 | WP_010872946.1 | -
10-Formyltetrahydrofolate + 5'-Phosphoribosylglycinamide <=> Tetrahydrofolate + 5'-Phosphoribosyl-N-formylglycinamide | 5'-Phosphoribosylglycinamide + 10-Formyltetrahydrofolate ⇌ Tetrahydrofolate + 5'-Phosphoribosyl-N-formylglycinamide + H+ | cytoplasmic | 2.1.2.2 | WP_010872946.1 | -
dGMP + H2O => Deoxyguanosine + Orthophosphate | dGMP + H2O → Orthophosphate + Deoxyguanosine | cytoplasmic | 3.1.3.89, 3.1.3.5 | WP_010872110.1 or WP_010874308.1 | -
H2O + Urea + 2 H+ => CO2 + 2 Ammonia | H2O + 2 H+ + Urea → 2 Ammonia + CO2 | cytoplasmic | 3.5.1.5 | WP_010872479.1 or WP_010871711.1 or WP_010873106.1 | -
AMP + H2O => Adenosine + Orthophosphate | AMP + H2O → Adenosine + Orthophosphate | cytoplasmic | 3.1.3.5 | WP_010874308.1 or WP_010872110.1 | -
Thioredoxin + GDP => H2O + Thioredoxin disulfide + dGDP | GDP + Thioredoxin → dGDP + Thioredoxin disulfide + H2O | cytoplasmic | 1.17.4.1 | WP_010872954.1 or WP_010874332.1 | -
ATP + dGMP <=> ADP + dGDP | dGMP + ATP ⇌ ADP + dGDP | cytoplasmic | 2.7.4.12, 2.7.4.8 | WP_010871278.1 | -
ATP + dGDP <=> ADP + dGTP | dGDP + ATP ⇌ dGTP + ADP | cytoplasmic | 2.7.4.6 | WP_010873220.1 | -
ATP => 3',5'-Cyclic AMP + Diphosphate | ATP → Diphosphate + 3',5'-Cyclic AMP | cytoplasmic | 4.6.1.1 | WP_010871597.1 | -
ATP + H2O => AMP + Diphosphate | ATP + H2O → Diphosphate + AMP + H+ | cytoplasmic | 3.6.1.9, 3.6.1.8 | WP_010873046.1 or WP_010871671.1 | -
ATP + L-Aspartate + 1-(5-Phospho-D-ribosyl)-5-amino-4-imidazolecarboxylate => Orthophosphate + ADP + 1-(5'-Phosphoribosyl)-5-amino-4-(N-succinocarboxamide)-imidazole | L-Aspartate + ATP + 1-(5-Phospho-D-ribosyl)-5-amino-4-imidazolecarboxylate → ADP + 1-(5'-Phosphoribosyl)-5-amino-4-(N-succinocarboxamide)-imidazole + Orthophosphate + H+ | cytoplasmic | 6.3.2.6 | WP_010872141.1 or WP_010872141.1 | -
Adenine + 5-Phospho-alpha-D-ribose 1-diphosphate => AMP + Diphosphate | Diphosphate + AMP → Adenine + 5-Phospho-alpha-D-ribose 1-diphosphate | cytoplasmic | 2.4.2.7 | WP_010872626.1 | -
Thioredoxin + ADP => dADP + H2O + Thioredoxin disulfide | ADP + Thioredoxin → dADP + Thioredoxin disulfide + H2O | cytoplasmic | 1.17.4.1 | WP_010874332.1 or WP_010872954.1 | -
ATP + dADP => ADP + dATP | dADP + ATP → ADP + dATP | cytoplasmic | 2.7.4.6 | WP_010873220.1 | -
GTP => 3',5'-Cyclic GMP + Diphosphate | GTP → 3',5'-Cyclic GMP + Diphosphate | cytoplasmic | 4.6.1.2, 4.6.1.1 | WP_010871597.1 | -
1-(5-Phospho-D-ribosyl)-5-amino-4-imidazolecarboxylate => 5-Carboxyamino-1-(5-phospho-D-ribosyl)imidazole | 1-(5-Phospho-D-ribosyl)-5-amino-4-imidazolecarboxylate → 5-Carboxyamino-1-(5-phospho-D-ribosyl)imidazole | cytoplasmic | 5.4.99.18 | WP_010874072.1 | -
ADP-ribose + H2O => AMP + 2 H+ + D-Ribose 5-phosphate | ADP-ribose + H2O → D-Ribose 5-phosphate + AMP + 2 H+ | cytoplasmic | 3.6.1.21, 3.6.1.13 | WP_010873920.1 | -
alpha-D-Ribose 1-phosphate <=> D-Ribose 5-phosphate | alpha-D-Ribose 1-phosphate ⇌ D-Ribose 5-phosphate | cytoplasmic | 5.4.2.7, 5.4.2.2 | WP_041426079.1 or WP_010874179.1 | -
GTP + H2O => GMP + Diphosphate | GTP + H2O → Diphosphate + GMP + H+ | cytoplasmic | 3.6.1.9 | WP_010873046.1 | -
H2O + Inosine 5'-tetraphosphate => Orthophosphate + ITP + 2 H+ | Inosine 5'-tetraphosphate + H2O → ITP + Orthophosphate + 2 H+ | cytoplasmic | 2.7.1.40 | WP_010872204.1 or WP_010873849.1 | -
ITP + H2O => IMP + Diphosphate | ITP + H2O → Diphosphate + IMP + H+ | cytoplasmic | 3.6.1.66 | WP_010873155.1 | -
IMP + H2O => Inosine + Orthophosphate | IMP + H2O → Inosine + Orthophosphate | cytoplasmic | 3.1.3.99, 3.1.3.5 | WP_010874308.1 or WP_010872110.1 | -
GTP + L-Aspartate + IMP => Orthophosphate + GDP + 2 H+ + N6-(1,2-Dicarboxyethyl)-AMP | L-Aspartate + GTP + IMP → Orthophosphate + GDP + 2 H+ + N6-(1,2-Dicarboxyethyl)-AMP | cytoplasmic | 6.3.4.4 | WP_010871948.1 | -
N6-(1,2-Dicarboxyethyl)-AMP => Fumarate + AMP | N6-(1,2-Dicarboxyethyl)-AMP → Fumarate + AMP | cytoplasmic | 4.3.2.2 | WP_010873104.1 | -
ATP + IDP <=> ADP + ITP | ATP + IDP ⇌ ITP + ADP | cytoplasmic | 2.7.4.6 | WP_010873220.1 | -
ATP + GDP => ADP + GTP | ATP + GDP → ADP + GTP | cytoplasmic | 2.7.4.6 | WP_010873220.1 | -
ATP + AMP <=> 2 ADP | AMP + ATP ⇌ 2 ADP | cytoplasmic | 2.7.4.3 | WP_010871271.1 or WP_197525960.1 | -
dAMP + H2O => Deoxyadenosine + Orthophosphate | dAMP + H2O → Deoxyadenosine + Orthophosphate | cytoplasmic | 3.1.3.89, 3.1.3.5 | WP_010872110.1 or WP_010874308.1 | -
ATP + H2O => ADP + Orthophosphate | ATP + H2O → ADP + Orthophosphate + H+ | cytoplasmic | 3.6.1.8, 3.6.1.15, 3.6.1.5 | WP_010871671.1 | -
ATP + GTP <=> AMP + Guanosine 3'-diphosphate 5'-triphosphate | GTP + ATP ⇌ Guanosine 3'-diphosphate 5'-triphosphate + AMP + H+ | cytoplasmic | 2.7.6.5 | WP_010872703.1 or WP_011153746.1 | -
Guanosine 3'-diphosphate 5'-triphosphate + H2O => Guanosine 3',5'-bis(diphosphate) + Orthophosphate | Guanosine 3'-diphosphate 5'-triphosphate + H2O → Guanosine 3',5'-bis(diphosphate) + Orthophosphate + H+ | cytoplasmic | 3.6.1.40, 3.6.1.11 | WP_010874262.1 | -

Genes: WP_010872955.1, WP_010874333.1, WP_010873155.1, WP_010873220.1, WP_010873827.1, WP_010873826.1, WP_010871274.1, WP_010872946.1, WP_010872110.1, WP_010874308.1, WP_010873104.1, WP_010872479.1, WP_010871711.1, WP_010873106.1, WP_010873361.1, WP_010872954.1, WP_010874332.1, WP_010871597.1, WP_010873046.1, WP_010871671.1, WP_010871278.1, WP_010872141.1, WP_010872626.1, WP_010874072.1, WP_010873920.1, WP_041426079.1, WP_010874179.1, WP_010872204.1, WP_010873849.1, WP_010873437.1, WP_010871271.1, WP_197525960.1, WP_010871586.1, WP_010874324.1, WP_010874262.1, WP_010871948.1, WP_010873832.1, WP_010873749.1, WP_010872703.1, WP_011153746.1

Subsystem: Purine metabolism